4-oxopentanoate degradation in an organism or community that the file does not name
Subsystem of GCA_000026225.1 (dienerlab/2026_strain_course), a genome-scale metabolic model of an organism or community that the file does not name. It holds 30 reactions and 12 genes.

reaction | equation | compartment | EC | gene rule | PMID
rxn00598_c0: Succinyl-CoA:acetyl-CoA C-acyltransferase | CoA + 3-Oxoadipyl-CoA => Acetyl-CoA + Succinyl-CoA | cytosol | 2.3.1.16, 2.3.1.9 | CU928158_2_1505 or CU928158_2_1539 or CU928158_2_2641 or CU928158_2_3449 or CU928158_2_759 or CU928158_2_870 | -
rxn00178_c0: Acetyl-CoA:acetyl-CoA C-acetyltransferase | 2 Acetyl-CoA <=> CoA + Acetoacetyl-CoA | cytosol | 2.3.1.16, 2.3.1.9 | CU928158_2_1505 or CU928158_2_1539 or CU928158_2_2641 or CU928158_2_3449 or CU928158_2_759 or CU928158_2_870 | -
rxn01453_c0: (R)-3-Hydroxybutanoyl-CoA:NADP+ oxidoreductase | H+ + NADPH + Acetoacetyl-CoA => NADP + (R)-3-Hydroxybutanoyl-CoA | cytosol | 1.1.1.36 | CU928158_2_1735 or CU928158_2_3448 or CU928158_2_760 | -
rxn03861_c0: (S)-3-Hydroxybutanoyl-CoA:NADP+ oxidoreductase | 2 H+ + NADPH + Acetoacetyl-CoA => NADP + 3-Hydroxybutanoyl-CoA | cytosol | 1.1.1.36 | CU928158_2_1507 or CU928158_2_1735 or CU928158_2_3448 or CU928158_2_760 | -
rxn11381_c0: 3_Hydroxybutyryl_CoA_reductase | NAD + M_3_Hydroxybutyryl_CoA <=> 2 H+ + NADH + Acetoacetyl-CoA | cytosol | 1.1.1.36 | CU928158_2_1735 or CU928158_2_3448 or CU928158_2_760 | -
rxn00676_c0: acetyl-CoA:propanoyl-CoA 2-C-acetyltransferase | Acetyl-CoA + Propionyl-CoA <=> CoA + 2-Methylacetoacetyl-CoA | cytosol | 2.3.1.16, 2.3.1.9 | CU928158_2_1505 or CU928158_2_1539 or CU928158_2_2641 or CU928158_2_3449 or CU928158_2_759 or CU928158_2_870 | -
rxn00874_c0: butanoyl-CoA:acetyl-CoA C-butanoyltransferase | Acetyl-CoA + Butyryl-CoA <=> CoA + 3-Oxohexanoyl-CoA | cytosol | 2.3.1.16, 2.3.1.9 | CU928158_2_1505 or CU928158_2_1539 or CU928158_2_2641 or CU928158_2_3449 or CU928158_2_759 or CU928158_2_870 | -
rxn12770_c0: (3R)-3-Hydroxyacyl-CoA:NADP+ oxidoreductase | H+ + NADPH + 3-Oxohexanoyl-CoA <=> NADP + (R)-Hydroxyhexanoyl-CoA | cytosol | 1.1.1.36 | CU928158_2_1735 or CU928158_2_3448 or CU928158_2_760 | -
rxn02680_c0: Octanoyl-CoA:acetyl-CoA C-acyltransferase | Acetyl-CoA + Octanoyl-CoA <=> CoA + 3-Oxodecanoyl-CoA | cytosol | 2.3.1.16, 2.3.1.9 | CU928158_2_1505 or CU928158_2_1539 or CU928158_2_2641 or CU928158_2_3449 or CU928158_2_759 or CU928158_2_870 | -
rxn12767_c0: (3R)-3-Hydroxyacyl-CoA:NADP+ oxidoreductase | H+ + NADPH + 3-Oxodecanoyl-CoA <=> NADP + (R)-Hydroxydecanoyl-CoA | cytosol | 1.1.1.36 | CU928158_2_1735 or CU928158_2_3448 or CU928158_2_760 | -
rxn02804_c0: myristoyl-CoA:acetylCoA C-myristoyltransferase | Acetyl-CoA + Myristoyl-CoA <=> CoA + 3-Oxopalmitoyl-CoA | cytosol | 2.3.1.16, 2.3.1.9 | CU928158_2_1505 or CU928158_2_1539 or CU928158_2_2641 or CU928158_2_3449 or CU928158_2_759 or CU928158_2_870 | -
rxn03243_c0: Decanoyl-CoA:acetyl-CoA C-acyltransferase | Acetyl-CoA + Decanoyl-CoA <=> CoA + 3-Oxododecanoyl-CoA | cytosol | 2.3.1.16, 2.3.1.9 | CU928158_2_1505 or CU928158_2_1539 or CU928158_2_2641 or CU928158_2_3449 or CU928158_2_759 or CU928158_2_870 | -
rxn12768_c0: (R)-Hydroxyacyl-CoA:NADP oxidoreductase | H+ + NADPH + 3-Oxododecanoyl-CoA <=> NADP + (R)-3-Hydroxydodecanoyl-CoA | cytosol | 1.1.1.36 | CU928158_2_1735 or CU928158_2_3448 or CU928158_2_760 | -
rxn03248_c0: Hexanoyl-CoA:acetyl-CoA C-acyltransferase | Acetyl-CoA + Hexanoyl-CoA <=> CoA + 3-Oxooctanoyl-CoA | cytosol | 2.3.1.16, 2.3.1.9 | CU928158_2_1505 or CU928158_2_1539 or CU928158_2_2641 or CU928158_2_3449 or CU928158_2_759 or CU928158_2_870 | -
rxn12771_c0: (3R)-3-Hydroxyacyl-CoA:NADP+ oxidoreductase | H+ + NADPH + 3-Oxooctanoyl-CoA <=> NADP + (R)-Hydroxyoctanoyl-CoA | cytosol | 1.1.1.36 | CU928158_2_1735 or CU928158_2_3448 or CU928158_2_760 | -
rxn03796_c0: rxn03796 | CoA + Benzoyl acetyl-CoA <=> H+ + Acetyl-CoA + Benzoyl-CoA | cytosol | 2.3.1.16, 2.3.1.9 | CU928158_2_1505 or CU928158_2_1539 or CU928158_2_2641 or CU928158_2_3449 or CU928158_2_759 or CU928158_2_870 | -
rxn05831_c0: Acyl-CoA:acetyl-CoA C-acyltransferase | Acetyl-CoA + Acyl-CoA <=> CoA + 3-Oxoacyl-CoA | cytosol | 2.3.1.16, 2.3.1.9 | CU928158_2_1505 or CU928158_2_1539 or CU928158_2_2641 or CU928158_2_3449 or CU928158_2_759 or CU928158_2_870 | -
rxn06038_c0: (3R)-3-Hydroxyacyl-CoA:NADP+ oxidoreductase | NADP + (R)-3-Hydroxyacyl-CoA <=> H+ + NADPH + 3-Oxoacyl-CoA | cytosol | 1.1.1.36 | CU928158_2_3448 or CU928158_2_760 | -
rxn06510_c0: Lauroyl-CoA:acetyl-CoA C-acyltransferase | Acetyl-CoA + Lauroyl-CoA <=> CoA + 3-Oxotetradecanoyl-CoA | cytosol | 2.3.1.16, 2.3.1.9 | CU928158_2_1505 or CU928158_2_1539 or CU928158_2_2641 or CU928158_2_3449 or CU928158_2_759 or CU928158_2_870 | -
rxn12769_c0: (3R)-3-Hydroxyacyl-CoA:NADP+ oxidoreductase | H+ + NADPH + 3-Oxotetradecanoyl-CoA <=> NADP + (R)-3-hydroxytetradecanoyl-coa | cytosol | 1.1.1.36 | CU928158_2_1735 or CU928158_2_3448 or CU928158_2_760 | -
rxn07681_c0: rxn07681 | Acetyl-CoA + OPC6-CoA <=> CoA + 3-Oxo-OPC8-CoA | cytosol | 2.3.1.16, 2.3.1.9 | CU928158_2_1505 or CU928158_2_1539 or CU928158_2_2641 or CU928158_2_3449 or CU928158_2_759 or CU928158_2_870 | -
rxn07685_c0: rxn07685 | Acetyl-CoA + OPC4-CoA <=> CoA + 3-Oxo-OPC6-CoA | cytosol | 2.3.1.16, 2.3.1.9 | CU928158_2_1505 or CU928158_2_1539 or CU928158_2_2641 or CU928158_2_3449 or CU928158_2_759 or CU928158_2_870 | -
rxn07689_c0: rxn07689 | Acetyl-CoA + (+)-7-Isojasmonic acid CoA <=> CoA + 3-Oxo-OPC4-CoA | cytosol | 2.3.1.16, 2.3.1.9 | CU928158_2_1505 or CU928158_2_1539 or CU928158_2_2641 or CU928158_2_3449 or CU928158_2_759 or CU928158_2_870 | -
rxn07727_c0: rxn07727 | Acetyl-CoA + (4Z,7Z,10Z,13Z,16Z,19Z)-Docosahexaenoyl-CoA <=> CoA + (6Z,9Z,12Z,15Z,18Z,21Z)-3-Oxotetracosahexa-6,9,12,15,18,21-enoyl-CoA | cytosol | 2.3.1.16, 2.3.1.9 | CU928158_2_1505 or CU928158_2_1539 or CU928158_2_2641 or CU928158_2_3449 or CU928158_2_759 or CU928158_2_870 | -
rxn07743_c0: rxn07743 | Acetyl-CoA + (4Z,7Z,10Z,13Z,16Z)-Docosapentaenoyl-CoA <=> CoA + (6Z,9Z,12Z,15Z,18Z)-3-Oxotetracosapenta-6,9,12,15,18-enoyl-CoA | cytosol | 2.3.1.16, 2.3.1.9 | CU928158_2_1505 or CU928158_2_1539 or CU928158_2_2641 or CU928158_2_3449 or CU928158_2_759 or CU928158_2_870 | -
rxn07880_c0: 7-methyl-3-oxo-6-octenoyl-CoA:acetyl-CoA C-acyltransferase | CoA + 7-Methyl-3-oxo-6-octenoyl-CoA <=> Acetyl-CoA + 5-Methylhex-4-enoyl-CoA | cytosol | 2.3.1.16, 2.3.1.9 | CU928158_2_1505 or CU928158_2_1539 or CU928158_2_2641 or CU928158_2_3449 or CU928158_2_759 or CU928158_2_870 | -
rxn07884_c0: 3-methylcrotonyl-CoA:acetyl-CoA C-acyltransferase | CoA + 5-Methyl-3-oxo-4-hexenoyl-CoA <=> H+ + Acetyl-CoA + Dimethylacryloyl-CoA | cytosol | 2.3.1.16, 2.3.1.9 | CU928158_2_1505 or CU928158_2_1539 or CU928158_2_2641 or CU928158_2_3449 or CU928158_2_759 or CU928158_2_870 | -
rxn00873_c0: Butanoate:CoA ligase (AMP-forming) | ATP + CoA + Butyrate => PPi + H+ + AMP + Butyryl-CoA | cytosol | 6.2.1.2, 6.2.1.3 | CU928158_2_1190 or CU928158_2_42 | -
rxn03288_c0: acetyl-CoA C-acyltransferase, putative / 3-ketoacyl-CoA thiolase, putative | CoA + 3alpha,7alpha-Dihydroxy-5beta-24-oxocholestanoyl-CoA => Propionyl-CoA + Chenodeoxyglycocholoyl-CoA | cytosol | 2.3.1.16, 2.3.1.9 | CU928158_2_1505 or CU928158_2_1539 or CU928158_2_2641 or CU928158_2_3449 or CU928158_2_759 or CU928158_2_870 | -
rxn08767_c0: 3-ketoacyl-CoA thiolase | CoA + 3-Oxostearoyl-CoA => H+ + Acetyl-CoA + Palmitoyl-CoA | cytosol | 2.3.1.16, 2.3.1.9 | CU928158_2_1505 or CU928158_2_1539 or CU928158_2_2641 or CU928158_2_3449 or CU928158_2_759 or CU928158_2_870 | -